A KEGG organism pathway
Organism: Leptolyngbya sp. O-77 (Prokaryotes > Bacteria > Cyanobacteriota > Leptolyngbya)
Genes are placed on KEGG's reference pathway by orthology. The organism may not use every step.

[Reactions]
  Daidzin => Daidzein. Daidzin + H2O <=> Daidzein + beta-D-Glucose (R13051, EC 3.2.1.21). Catalysed by beta-glucosidase: ybbD (O77CONTIG1_04913); beta-glucosidase: bglA (O77CONTIG1_01186).
  Genistin => Genistein. Genistin + H2O <=> Genistein + beta-D-Glucose (R13052, EC 3.2.1.21). Catalysed by beta-glucosidase: ybbD; beta-glucosidase: bglA.
  Isoquercitrin => Quercetin. Isoquercitrin + H2O <=> Quercetin + beta-D-Glucose (R13065, EC 3.2.1.21). Catalysed by beta-glucosidase: ybbD; beta-glucosidase: bglA.
  Naringenin 7-O-beta-D-glucoside => Naringenin. Naringenin 7-O-beta-D-glucoside + H2O <=> Naringenin + beta-D-Glucose (R13081, EC 3.2.1.21). Catalysed by beta-glucosidase: ybbD; beta-glucosidase: bglA.

This pathway is Degradation of flavonoids - Leptolyngbya sp. O-77.
KEGG pathway let00946
Class: Metabolism > Biosynthesis of other secondary metabolites
